One subsystem of Path2Models BMID000000141481, a genome-scale metabolic model of Gardnerella vaginalis (strain ATCC 14019 / 317): 7 reactions and 17 genes.
The model assigns no subsystems; reactions are grouped by the KEGG pathway of their KEGG reaction, so a group may be only a fragment of its pathway. Arrows are two-way because the pipeline did not curate directions.

1. ATP:L-aspartate 4-phosphotransferase, EC 2.7.2.4
   ATP + L-aspartate(1-) ⇌ 4-phosphonato-L-aspartic acid(2-) + ADP  (intracellular)
   Genes: HMPREF0421_20041 or HMPREF0421_20042 or MetaCyc_GI3V_42_MONOMER or MetaCyc_GI3V_43_MONOMER

2. L-Aspartate-4-semialdehyde:NADP+ oxidoreductase (phosphorylating), EC 1.2.1.11
   H(+) + 4-phosphonato-L-aspartic acid(2-) + NADPH ⇌ L-aspartate 4-semialdehyde + NADP(+) + phosphate  (intracellular)
   Genes: HMPREF0421_20040 or MetaCyc_GI3V_41_MONOMER

3. L-Homoserine:NAD+ oxidoreductase, EC 1.1.1.3
   H(+) + NADH(2-) + L-aspartate 4-semialdehyde ⇌ L-homoserine zwitterion + NAD(+)  (intracellular)
   Genes: HMPREF0421_20315

4. L-homoserine:NADP+ oxidoreductase, EC 1.1.1.3
   H(+) + L-aspartate 4-semialdehyde + NADPH ⇌ L-homoserine zwitterion + NADP(+)  (intracellular)
   Genes: HMPREF0421_20315 or MetaCyc_GI3V_327_MONOMER

5. L-aspartate-4-semialdehyde hydro-lyase [adding pyruvate and cyclizing; (2S,4S)-4-hydroxy-2,3,4,5-tetrahydrodipicolinate-forming], EC 4.3.3.-, 4.3.3.7
   pyruvate + L-aspartate 4-semialdehyde ⇌ H(+) + H2O + (4S)-4-hydroxy-2,3,4,5-tetrahydro-(2S)-dipicolinate  (intracellular)
   Genes: HMPREF0421_20180 or HMPREF0421_20691 or MetaCyc_GI3V_186_MONOMER or MetaCyc_GI3V_722_MONOMER

6. UDP-N-acetylmuramoyl-L-alanyl-D-glutamyl-meso-2,6-diaminoheptanedioate:D-alanyl-D-alanine ligase(ADP-forming), EC 6.3.2.10, 6.3.2.15
   H(+) + UDP-N-acetylmuramoyl-L-alanyl-D-glutamyl-6-carboxy-L-lysyl-D-alanyl-D-alanine + ADP + phosphate ⇌ UDP-N-acetylmuramoyl-L-alanyl-D-gamma-glutamyl-meso-2,6-diaminoheptanedioate(4-) + ATP + D-alanyl-D-alanine  (intracellular)
   Genes: HMPREF0421_20470 or MetaCyc_GI3V_487_MONOMER

7. UDP-N-acetylmuramoyl-L-alanyl-D-glutamate:(L)-meso-2,6-diaminoheptanedioate gamma-ligase (ADP-forming), EC 6.3.2.13
   H(+) + UDP-N-acetylmuramoyl-L-alanyl-D-gamma-glutamyl-meso-2,6-diaminoheptanedioate(4-) + ADP + phosphate ⇌ ATP + meso-2,6-diaminopimelic acid dizwitterion + UDP-N-acetylmuramoyl-L-alanyl-D-glutamate(4-)  (intracellular)
   Genes: HMPREF0421_21185 or MetaCyc_GI3V_92_MONOMER or MetaCyc_GI3V_1225_MONOMER

Genes: HMPREF0421_20041, HMPREF0421_20042, MetaCyc_GI3V_42_MONOMER, MetaCyc_GI3V_43_MONOMER, HMPREF0421_20040, MetaCyc_GI3V_41_MONOMER, HMPREF0421_20315, MetaCyc_GI3V_327_MONOMER, HMPREF0421_20470, MetaCyc_GI3V_487_MONOMER, HMPREF0421_20180, HMPREF0421_20691, MetaCyc_GI3V_186_MONOMER, MetaCyc_GI3V_722_MONOMER, HMPREF0421_21185, MetaCyc_GI3V_92_MONOMER, MetaCyc_GI3V_1225_MONOMER

Subsystem: Lysine biosynthesis